AGORA2 Escherichia coli TW10119: Drug metabolism (part 1 of 2)
Organism: Escherichia coli TW10119
184 reactions and 4 genes.

reaction | equation | compartment | EC | gene rule | PMID
1HIBUP_S_GLCAASE: 1-hydroxy S-ibuprofen beta-glucuronidase | 1-hydroxy S-ibuprofen-glucuronide + H2O => 1-hydroxy S-ibuprofen + D-glucuronate + H+ | cytosol | - | 1005522.3.2603_56.peg or 1005522.3.2604_56.peg | -
1HMDGLUC_GLCAASE: 1-OH-midazolam-glucuronide beta-glucuronidase | 1-OH-midazolam-glucuronide + H2O => 1-OH-midazolam + D-glucuronate | cytosol | - | 1005522.3.2603_56.peg or 1005522.3.2604_56.peg | -
2HATVACIDGLUC_GLCAASE: 2-hydroxy-atorvastatin-acyl-glucuronide beta-glucuronidase | 2-hydroxy-atorvastatin-acyl-glucuronide + H2O => 2-hydroxy-atorvastatin-acid / ortho-hydroxy-atorvastatin acid + D-glucuronate + H+ | cytosol | - | 1005522.3.2603_56.peg or 1005522.3.2604_56.peg | -
2HATVLACGLUC_GLCAASE: 2-hydroxy-atorvastatin-lactone-glucuronide beta-glucuronidase | 2-hydroxy-atorvastatin-lactone-glucuronide + H2O => 2-hydroxy-atorvastatin-lactone / ortho-hydroxy-atorvastatin lactone + D-glucuronate | cytosol | - | 1005522.3.2603_56.peg or 1005522.3.2604_56.peg | -
2HIBUP_S_GLCAASE: 2-hydroxy-S-ibuprofen beta-glucuronidase | 2-hydroxy S-ibuprofen-glucuronide + H2O => 2-hydroxy-S-ibuprofen + D-glucuronate + H+ | cytosol | - | 1005522.3.2603_56.peg or 1005522.3.2604_56.peg | -
2OH_CBZ_GLC_GLCAASE: 2-Hydroxy Carbamazepine Glucuronide beta-glucuronidase | 2-Hydroxy Carbamazepine Glucuronide + H2O => 2-Hydroxycarbamazepine + D-glucuronate | cytosol | - | 1005522.3.2603_56.peg or 1005522.3.2604_56.peg | -
2OH_MTZ_GLC_GLCAASE: 2-Hydroxymetronidazole Glucuronide beta-glucuronidase | 2-Hydroxymetronidazole Glucuronide + H2O => 2-Hydroxymetronidazole + D-glucuronate | cytosol | - | 1005522.3.2603_56.peg or 1005522.3.2604_56.peg | -
3HIBUP_S_GLCAASE: 3-hydroxy S-ibuprofen beta-glucuronidase | 3-hydroxy S-ibuprofen-glucuronide + H2O => 3-hydroxy S-ibuprofen + D-glucuronate + H+ | cytosol | - | 1005522.3.2603_56.peg or 1005522.3.2604_56.peg | -
3OH_CBZ_GLC_GLCAASE: 3-Hydroxy Carbamazepine Glucuronide beta-glucuronidase | 3-Hydroxy Carbamazepine Glucuronide + H2O => 3-Hydroxycarbamazepine + D-glucuronate | cytosol | - | 1005522.3.2603_56.peg or 1005522.3.2604_56.peg | -
3OH_DLOR_GLC_GLCAASE: 3-Hydroxydesloratadine Glucuronide beta-glucuronidase | 3-Hydroxydesloratadine Glucuronide + H2O => 3-Hydroxydesloratadine + D-glucuronate | cytosol | - | 1005522.3.2603_56.peg or 1005522.3.2604_56.peg | -
3OH_MDEA_GLC_GLCAASE: 3-Hydroxy N-Desethylamiodarone Glucuronide (3-Hydroxy_MDEA_Glc) (M15) beta-glucuronidase | 3-Hydroxy N-Desethylamiodarone Glucuronide (3-Hydroxy_MDEA_Glc) (M15) + H2O => 3-Hydroxy N-Desethylamiodarone (3-Hydroxy_MDEA) (M8) + D-glucuronate | cytosol | - | 1005522.3.2603_56.peg or 1005522.3.2604_56.peg | -
3OH_MXN_GLC_GLCAASE: 3-Hydroxymorphinan O-Glucuronide beta-glucuronidase | 3-Hydroxymorphinan O-Glucuronide + H2O => 3-Hydroxymorphinan + D-glucuronate | cytosol | - | 1005522.3.2603_56.peg or 1005522.3.2604_56.peg | -
4DH_TPNO_1GLC_GLCAASE: 4-Dehydroxytempol 1-O-Glucuronide beta-glucuronidase | 4-Dehydroxytempol 1-O-Glucuronide + H2O => 4-Dehydroxytempol + D-glucuronate + H+ | cytosol | - | 1005522.3.2603_56.peg or 1005522.3.2604_56.peg | -
4HMDGLUC_GLCAASE: 4-OH-midazolam-glucuronide beta-glucuronidase | 4-OH-midazolam-glucuronide + H2O => 4-OH-midazolam + D-glucuronate | cytosol | - | 1005522.3.2603_56.peg or 1005522.3.2604_56.peg | -
4OH_DCF_GLC_GLCAASE: 4-Hydroxydiclofenac Glucuronide beta-glucuronidase | 4-Hydroxydiclofenac Glucuronide + H2O => 4-Hydroxydiclofenac + D-glucuronate + H+ | cytosol | - | 1005522.3.2603_56.peg or 1005522.3.2604_56.peg | -
4OH_KP_GLC_GLCAASE: 4-Hydroxybenzyl Ketoprofen Glucuronide beta-glucuronidase | 4-Hydroxybenzyl Ketoprofen Glucuronide + H2O => 4-Hydroxybenzyl Ketoprofen + D-glucuronate + H+ | cytosol | - | 1005522.3.2603_56.peg or 1005522.3.2604_56.peg | -
4OH_LEVOLE_GLC_GLCAASE: 4-Hydroxy Levamisole Glucuronide beta-glucuronidase | 4-Hydroxy Levamisole Glucuronide + H2O => 4-Hydroxy Levamisole (M1) + D-glucuronate | cytosol | - | 1005522.3.2603_56.peg or 1005522.3.2604_56.peg | -
4OH_METH_GLC_GLCAASE: 4-Hydroxymethamphetamine Glucuronide beta-glucuronidase | 4-Hydroxymethamphetamine Glucuronide + H2O => 4-Hydroxymethamphetamine + D-glucuronate + H+ | cytosol | - | 1005522.3.2603_56.peg or 1005522.3.2604_56.peg | -
4OH_PROPL_GLC_GLCAASE: 4-Hydroxypropranolol Glucuronide beta-glucuronidase | 4-Hydroxypropranolol Glucuronide + H2O => 4-Hydroxypropanolol + D-glucuronate | cytosol | - | 1005522.3.2603_56.peg or 1005522.3.2604_56.peg | -
4OH_TRZ_GLC_GLCAASE: 4-Hydroxy Triazolam Glucuronide beta-glucuronidase | 4-Hydroxy Triazolam Glucuronide + H2O => 4-Hydroxytriazolam + D-glucuronate | cytosol | - | 1005522.3.2603_56.peg or 1005522.3.2604_56.peg | -
4OH_VCZ_GLC_GLCAASE: 4-Hydroxyvoriconazole Glucuronide beta-glucuronidase | 4-Hydroxyvoriconazole Glucuronide + H2O => 4-Hydroxyvoriconazole + D-glucuronate + H+ | cytosol | - | 1005522.3.2603_56.peg or 1005522.3.2604_56.peg | -
5OHFVSGLU_GLCAASE: 5-hydroxy-fluvastatin-glucuronide beta-glucuronidase | 5-hydroxy-fluvastatin-glucuronide + H2O => 5-hydroxy-fluvastatin + D-glucuronate | cytosol | - | 1005522.3.2603_56.peg or 1005522.3.2604_56.peg | -
5OH_SULFP_GLC_GLCAASE: 5-Hydroxy-Sulfapyridine-O-Glucuronide beta-glucuronidase | 5-Hydroxy-Sulfapyridine-O-Glucuronide + H2O => 5-Hydroxy-Sulfapyridine + D-glucuronate + H+ | cytosol | - | 1005522.3.2603_56.peg or 1005522.3.2604_56.peg | -
6BHGLZGLC_GLCAASE: 6-beta-OH-gliclazide-glucuronide beta-glucuronidase | 6-beta-OH-gliclazide-glucuronide + H2O => 6-beta-OH-gliclazide + D-glucuronate | cytosol | - | 1005522.3.2603_56.peg or 1005522.3.2604_56.peg | -
6OHFVSGLU_GLCAASE: 6-hydroxy-fluvastatin-glucuronide beta-glucuronidase | 6-hydroxy-fluvastatin-glucuronide + H2O => 6-hydroxy-fluvastatin + D-glucuronate | cytosol | - | 1005522.3.2603_56.peg or 1005522.3.2604_56.peg | -
7BHGLZ_GLCAASE: 7-beta-OH-gliclazide beta-glucuronidase | 7-beta-OH-gliclazide-glucuronide + H2O => 7-beta-OH-gliclazide + D-glucuronate | cytosol | - | 1005522.3.2603_56.peg or 1005522.3.2604_56.peg | -
7OH_EFV_GLC_GLCAASE: 7-hydroxy-Efavirenz Glucuronide beta-glucuronidase | 7-hydroxy-Efavirenz Glucuronide + H2O => 7-hydroxy-Efavirenz + D-glucuronate + H+ | cytosol | - | 1005522.3.2603_56.peg or 1005522.3.2604_56.peg | -
814DIOH_EFV_GLC_GLCAASE: 8 14-Dihydroxyefavirenz Glucuronide beta-glucuronidase | 8,14-Dihydroxyefavirenz Glucuronide + H2O => 8,14-Dihydroxyefavirenz + D-glucuronate + H+ | cytosol | - | 1005522.3.2603_56.peg or 1005522.3.2604_56.peg | -
8OH_EFV_GLC_GLCAASE: 8-hydroxy-Efavirenz Glucuronide beta-glucuronidase | 8-hydroxy-Efavirenz Glucuronide + H2O => 8-hydroxy-Efavirenz + D-glucuronate + H+ | cytosol | - | 1005522.3.2603_56.peg or 1005522.3.2604_56.peg | -
AC5ASAc: 5-aminosalicylic acid acetylation | 5-Aminosalicylic Acid (Mesalamine) + Acetyl-CoA => N-Acetyl-5-Aminosalicylic Acid + CoA | cytosol | - | 1005522.3.948_48.peg | -
ACMPGLU_GLCAASE: Acetaminophen glucuronide beta-glucuronidase | Acetaminophen glucuronide + H2O => acetaminophen/ paracetamol + D-glucuronate | cytosol | - | 1005522.3.2603_56.peg or 1005522.3.2604_56.peg | -
ACMP_GLC_GLCAASE: Acetaminophen Glucuronide beta-glucuronidase | Acetaminophen Glucuronide + H2O => acetaminophen/ paracetamol + D-glucuronate | cytosol | - | 1005522.3.2603_56.peg or 1005522.3.2604_56.peg | -
AC_AMN_B_GLY_GLC_GLCAASE: Acetyl 4-Aminobenzoylglycine Glucuronide beta-glucuronidase | Acetyl 4-Aminobenzoylglycine Glucuronide + H2O => Acetyl 4-Aminobenzoylglycine + D-glucuronate | cytosol | - | 1005522.3.2603_56.peg or 1005522.3.2604_56.peg | -
ALKP_R788epp: Glycerone Phosphate Phosphohydrolase (Fostamatinib), periplasmatic | O2 [periplasm] + R788 (Fostamatinib) [periplasm] => CO2 [periplasm] + H+ [cytosol] + phosphate [cytosol] + R406 [periplasm] | several | - | - | -
ALPZ_4OH_GLC_GLCAASE: 4-Hydroxyalprazolam Glucuronide beta-glucuronidase | 4-Hydroxyalprazolam Glucuronide + H2O => 4-Hydroxyalprazolam + D-glucuronate | cytosol | - | 1005522.3.2603_56.peg or 1005522.3.2604_56.peg | -
ALPZ_AOH_GLC_GLCAASE: Alpha-Hydroxyalprazolam Glucuronide beta-glucuronidase | Alpha-Hydroxyalprazolam Glucuronide + H2O => Alpha-Hydroxyalprazolam + D-glucuronate | cytosol | - | 1005522.3.2603_56.peg or 1005522.3.2604_56.peg | -
AM14_GLC_GLCAASE: Desmethylalfentanil Glucuronide (AM14 Glucuronide) beta-glucuronidase | Desmethylalfentanil Glucuronide (AM14 Glucuronide) + H2O => Desmethylalfentanil (AM14) + D-glucuronate + H+ | cytosol | - | 1005522.3.2603_56.peg or 1005522.3.2604_56.peg | -
AM1CGLC_GLCAASE: AM1c-glucuronide (cyclosporine) beta-glucuronidase | AM1c-glucuronide (cyclosporine) + H2O => AM1c (cyclosporine) + D-glucuronate | cytosol | - | 1005522.3.2603_56.peg or 1005522.3.2604_56.peg | -
AM5_GLC_GLCAASE: N-(4-Hydroxyphenyl)Propanamide Glucuronide (AM5 Glucuronide) beta-glucuronidase | N-(4-Hydroxyphenyl)Propanamide Glucuronide (AM5 Glucuronide) + H2O => N-(4-Hydroxyphenyl)Propanamide (AM5) + D-glucuronate + H+ | cytosol | - | 1005522.3.2603_56.peg or 1005522.3.2604_56.peg | -
AM6_GLC_GLCAASE: Desmethylnoralfentanil Glucuronide (AM6 Glucuronide) beta-glucuronidase | Desmethylnoralfentanil Glucuronide (AM6 Glucuronide) + H2O => Desmethylnoralfentanil (AM6) + D-glucuronate + H+ | cytosol | - | 1005522.3.2603_56.peg or 1005522.3.2604_56.peg | -
AMIO_C_GLC_GLCAASE: Carboxylamiodarone Glucuronide (M19) beta-glucuronidase | Carboxylamiodarone Glucuronide (M19) + H2O => Carboxylamiodarone (M12) + D-glucuronate + H+ | cytosol | - | 1005522.3.2603_56.peg or 1005522.3.2604_56.peg | -
AMIO_GLC_GLCAASE: Amiodarone Glucuronide (M16) beta-glucuronidase | Amiodarone Glucuronide (M16) + H2O => Amiodarone + D-glucuronate + H+ | cytosol | - | 1005522.3.2603_56.peg or 1005522.3.2604_56.peg | -
AMNTD_M6_GLC_GLCAASE: Amantadine M6 Glucuronide beta-glucuronidase | Amantadine M6 Glucuronide + H2O => Oxidation Product Of M3 M6 + D-glucuronate | cytosol | - | 1005522.3.2603_56.peg or 1005522.3.2604_56.peg | -
AMN_B_GLY_GLC_GLCAASE: 4-Aminobenzoylglycine Glucuronide beta-glucuronidase | 4-Aminobenzoylglycine Glucuronide + H2O => 4-Aminobenzoylglycine + D-glucuronate | cytosol | - | 1005522.3.2603_56.peg or 1005522.3.2604_56.peg | -
ATVACYLGLUC_GLCAASE: atorvastatin-acyl-glucuronide / G2 beta-glucuronidase | atorvastatin-acyl-glucuronide / G2 => atorvastatin-lactone + D-glucuronate | cytosol | - | 1005522.3.2603_56.peg or 1005522.3.2604_56.peg | -
ATVETHGLUC_GLCAASE: atorvastatin-ether-glucuronide -G1 beta-glucuronidase | atorvastatin-ether-glucuronide -G1 + 2 H2O => atorvastatin-acid + 2 D-glucuronate | cytosol | - | 1005522.3.2603_56.peg or 1005522.3.2604_56.peg | -
ATVLACGLUC_GLCAASE: atorvastatin-lactone-ether-glucuronide / G3 beta-glucuronidase | atorvastatin-lactone-ether-glucuronide / G3 + H2O => atorvastatin-lactone + D-glucuronate | cytosol | - | 1005522.3.2603_56.peg or 1005522.3.2604_56.peg | -
BHPM_GLC_GLCAASE: Bis-(P-Hydroxy-Phenyl)-Pyridyl-2-Methane Glucuronide beta-glucuronidase | Bis-(P-Hydroxy-Phenyl)-Pyridyl-2-Methane Glucuronide + H2O => (Bis-(P-Hydroxyphenyl)-Pyridyl-2-Methane + D-glucuronate + H+ | cytosol | - | 1005522.3.2603_56.peg or 1005522.3.2604_56.peg | -
BILR_M10_GLCAASE: BILR M10 beta-glucuronidase | BILR M10 + H2O => BILR 355 + D-glucuronate + H+ | cytosol | - | 1005522.3.2603_56.peg or 1005522.3.2604_56.peg | -
BILR_M12_GLCAASE: BILR M12 beta-glucuronidase | BILR M12 + H2O => BILR M7 + D-glucuronate + H+ | cytosol | - | 1005522.3.2603_56.peg or 1005522.3.2604_56.peg | -
BILR_M15_GLCAASE: BILR M15 beta-glucuronidase | BILR M15 + H2O => BILR M14 + D-glucuronate + H+ | cytosol | - | 1005522.3.2603_56.peg or 1005522.3.2604_56.peg | -
BILR_M16_GLCAASE: BILR M16 beta-glucuronidase | BILR M16 + H2O => BILR 355 + D-glucuronate + H+ | cytosol | - | 1005522.3.2603_56.peg or 1005522.3.2604_56.peg | -
BSN_GLC_GLCAASE: Bosentan Glucuronide beta-glucuronidase | Bosentan Glucuronide + H2O => Bosentan + D-glucuronate + H+ | cytosol | - | 1005522.3.2603_56.peg or 1005522.3.2604_56.peg | -
BZ_GLC_GLCAASE: Benzoic Acid Glucuronide beta-glucuronidase | Benzoic Acid Glucuronide + H2O => benzoate + D-glucuronate + H+ | cytosol | - | 1005522.3.2603_56.peg or 1005522.3.2604_56.peg | -
CAP_NRepp: Chloramphenicol Microbiota nitroreduction, periplasmatic | Chloramphenicol [periplasm] + H+ [cytosol] + NADPH [cytosol] <=> H2O [cytosol] + NADP+ [cytosol] + Nitrosochloramphenicol [periplasm] | several | - | - | -
CARIBUP_S_GLCAASE: S-carboxy ibuprofen beta-glucuronidase | S-carboxy ibuprofen glucuronide + H2O => S-carboxy ibuprofen + D-glucuronate + H+ | cytosol | - | 1005522.3.2603_56.peg or 1005522.3.2604_56.peg | -
CBZ_GLC_GLCAASE: Carbamazepine Glucuronide beta-glucuronidase | Carbamazepine Glucuronide + H2O => Carbamazepine + D-glucuronate | cytosol | - | 1005522.3.2603_56.peg or 1005522.3.2604_56.peg | -
CCOuqpp: Cytochrome Cbb3 oxidase (Ubiquinol), periplasmatic | 4 H+ [cytosol] + 0.5 O2 [cytosol] + Ubiquinol-8 [cytosol] => H2O [cytosol] + 4 H+ [periplasm] + Ubiquinone-8 [cytosol] | several | - | - | -
CD6168_GLC_GLCAASE: CD6168 Glucuronide beta-glucuronidase | CD6168 Glucuronide + H2O => CD6168 + D-glucuronate + 2 H+ | cytosol | - | 1005522.3.2603_56.peg or 1005522.3.2604_56.peg | -
CHLPHNCL_GLC_GLCAASE: Chloramphenicol 3-Glucuronide beta-glucuronidase | Chloramphenicol 3-Glucuronide + H2O => Chloramphenicol + D-glucuronate | cytosol | - | 1005522.3.2603_56.peg or 1005522.3.2604_56.peg | -
CLCXB_C_GLC_GLCAASE: Carboxycelecoxib Glucuronide beta-glucuronidase | Carboxycelecoxib Glucuronide + H2O => Carboxycelecoxib + D-glucuronate + H+ | cytosol | - | 1005522.3.2603_56.peg or 1005522.3.2604_56.peg | -
CLCXB_GLC_GLCAASE: Celecoxib Glucuronide beta-glucuronidase | Celecoxib Glucuronide + H2O => Celecoxib + D-glucuronate | cytosol | - | 1005522.3.2603_56.peg or 1005522.3.2604_56.peg | -
CLOBI_GLC_GLCAASE: Clopidogrel Acyl-Beta-D-Glucuronide beta-glucuronidase | Clopidogrel Acyl-Beta-D-Glucuronide + H2O => Clopidogrel Carboxylic Acid + D-glucuronate | cytosol | - | 1005522.3.2603_56.peg or 1005522.3.2604_56.peg | -
CVM1GLUC_GLCAASE: cerivastatin-M1-glucuronide beta-glucuronidase | cerivastatin-M1-glucuronide + H2O => cerivastatin-M1 + D-glucuronate | cytosol | - | 1005522.3.2603_56.peg or 1005522.3.2604_56.peg | -
CVM23GLUC_GLCAASE: cerivastatin-M23-glucuronide beta-glucuronidase | cerivastatin-M23-glucuronide + H2O => cerivastatin-M23 + D-glucuronate | cytosol | - | 1005522.3.2603_56.peg or 1005522.3.2604_56.peg | -
CZP_NRepp: Clonazepam Microbiota nitroreduction, periplasmatic | Clonazepam [periplasm] + 3 H+ [cytosol] + 3 NADPH [cytosol] <=> 7-Aminoclonazepam [periplasm] + 2 H2O [cytosol] + 3 NADP+ [cytosol] | several | - | - | -
DAA_GLC_GLCAASE: Deaminated Amiodarone Glucuronide (M14) beta-glucuronidase | Deaminated Amiodarone Glucuronide (M14) + H2O => Deaminated Amiodarone (M5) + D-glucuronate | cytosol | - | 1005522.3.2603_56.peg or 1005522.3.2604_56.peg | -
DCF_GLC_GLCAASE: Diclofenac Acyl Glucuronide beta-glucuronidase | Diclofenac Acyl Glucuronide + H2O => Diclofenac + D-glucuronate + H+ | cytosol | - | 1005522.3.2603_56.peg or 1005522.3.2604_56.peg | -
DDEA_GLC_GLCAASE: Di-N-Desethylamiodarone Glucuronide Conjugate (DDEA_Glc) beta-glucuronidase | Di-N-Desethylamiodarone Glucuronide Conjugate (DDEA_Glc) + H2O => Di-N-Desethylamiodarone (DDEA) + D-glucuronate | cytosol | - | 1005522.3.2603_56.peg or 1005522.3.2604_56.peg | -
DES_ASTZL_GLC_GLCAASE: Desmethylastemozole Glucuronide beta-glucuronidase | Desmethylastemozole Glucuronide + H2O => Desmethylastemizole + D-glucuronate | cytosol | - | 1005522.3.2603_56.peg or 1005522.3.2604_56.peg | -
DIGOXIN_GLC_GLCAASE: Digoxin 16-Glucuronide beta-glucuronidase | Digoxin 16-Glucuronide + H2O => Digoxin + D-glucuronate + H+ | cytosol | - | 1005522.3.2603_56.peg or 1005522.3.2604_56.peg | -
DLB_GLC_GLCAASE: Deleobuvir Glucuronide beta-glucuronidase | Deleobuvir Glucuronide + H2O => Deleobuvir + D-glucuronate + 2 H+ | cytosol | - | 1005522.3.2603_56.peg or 1005522.3.2604_56.peg | -
DNPZ_M11_GLCAASE: Donepezil Metabolite M11 beta-glucuronidase | Donepezil Metabolite M11 + H2O => 6-O-Desmethyldonepezil + D-glucuronate | cytosol | - | 1005522.3.2603_56.peg or 1005522.3.2604_56.peg | -
DNPZ_M12_GLCAASE: Donepezil Metabolite M12 beta-glucuronidase | Donepezil Metabolite M12 + H2O => 5-O-Desmethyl Donepezil + D-glucuronate | cytosol | - | 1005522.3.2603_56.peg or 1005522.3.2604_56.peg | -
DNPZ_M13_GLCAASE: Donepezil Metabolite M13 beta-glucuronidase | Donepezil Metabolite M13 + H2O => Donepezil Metabolite M9 + D-glucuronate | cytosol | - | 1005522.3.2603_56.peg or 1005522.3.2604_56.peg | -
DNPZ_M14_GLCAASE: Donepezil Metabolite M14 beta-glucuronidase | Donepezil Metabolite M14 + H2O => Donepezil Metabolite M9 + D-glucuronate | cytosol | - | 1005522.3.2603_56.peg or 1005522.3.2604_56.peg | -
DOH_ETR_GLC_GLCAASE: Etravarine Dihydroxylated Glucuronide beta-glucuronidase | Etravarine Dihydroxylated Glucuronide + H2O => Etravarine Dihydroxylated (M4, M5, M6) + D-glucuronate + H+ | cytosol | - | 1005522.3.2603_56.peg or 1005522.3.2604_56.peg | -
DOH_VCZ_GLC_GLCAASE: Dihydroxyvoriconazole Glucuronide beta-glucuronidase | Dihydroxyvoriconazole Glucuronide + H2O => Dihydroxyvoriconazole + D-glucuronate + H+ | cytosol | - | 1005522.3.2603_56.peg or 1005522.3.2604_56.peg | -
DXO_GLC_GLCAASE: Dextrorphan O-Glucuronide beta-glucuronidase | Dextrorphan O-Glucuronide + H2O => Dextrorphan + D-glucuronate + H+ | cytosol | - | 1005522.3.2603_56.peg or 1005522.3.2604_56.peg | -
EFV_GLC_GLCAASE: Efavirenz Glucuronide beta-glucuronidase | Efavirenz Glucuronide + H2O => Efavirenz + D-glucuronate + H+ | cytosol | - | 1005522.3.2603_56.peg or 1005522.3.2604_56.peg | -
ELTR_GLC_GLCAASE: Eltrombopag Glucuronide (M2) beta-glucuronidase | Eltrombopag Glucuronide (M2) + H2O => Eltrombopag + D-glucuronate + H+ | cytosol | - | 1005522.3.2603_56.peg or 1005522.3.2604_56.peg | -
ELTR_M4_GLCAASE: Eltrombopag M4 (Glucuronide Conjugate) beta-glucuronidase | Eltrombopag M4 (Glucuronide Conjugate) + H2O => D-glucuronate + H+ + Sb_Y (Intermediate Of M4) | cytosol | - | 1005522.3.2603_56.peg or 1005522.3.2604_56.peg | -
ESTRADIOLGLC_GLCAASE: Estradiol-17-glucuronide beta-glucuronidase | 17beta-estradiol 3-glucosiduronic acid + H2O => Estradiol c + D-glucuronate + H+ | cytosol | - | 1005522.3.2603_56.peg or 1005522.3.2604_56.peg | -
ESTRIOLGLC_GLCAASE: Estriol-16-glucuronide beta-glucuronidase | 16-Glucuronide-estriol + H2O => Estriol c + D-glucuronate + H+ | cytosol | - | 1005522.3.2603_56.peg or 1005522.3.2604_56.peg | -
ESTRONEGLC_GLCAASE: Estrone-3-glucuronide beta-glucuronidase | estrone 3-glucosiduronic acid + H2O => Estrone cytosol + D-glucuronate + H+ | cytosol | - | 1005522.3.2603_56.peg or 1005522.3.2604_56.peg | -
EZTMB_GLC_GLCAASE: Ezetimibe Glucuronide beta-glucuronidase | Ezetimibe Glucuronide + H2O => Ezetimibe + D-glucuronate | cytosol | - | 1005522.3.2603_56.peg or 1005522.3.2604_56.peg | -
FCSND: Cytosine Deaminase (5-Fluorocytosine) | 5-Fluorocytosine + H2O + H+ => 5-Fluorouracil + Ammonium | cytosol | - | 1005522.3.758.peg | -
FCSNDepp: Cytosine Deaminase (5-Fluorocytosine), periplasmatic | 5-Fluorocytosine + H2O + H+ => 5-Fluorouracil + Ammonium | periplasm | - | - | -
FVSGLUC_GLCAASE: fluvstatin-glucuronide beta-glucuronidase | fluvstatin-glucuronide + H2O => fluvastatin + D-glucuronate | cytosol | - | 1005522.3.2603_56.peg or 1005522.3.2604_56.peg | -
FVSTETGLU_GLCAASE: des-isopropyl-dihydro-fluvastatin-tetranor-glucuronide beta-glucuronidase | des-isopropyl-dihydro-fluvastatin-tetranor-glucuronide + H2O => des-isopropyl-dihydro-fluvastatin-tetranor + D-glucuronate | cytosol | - | 1005522.3.2603_56.peg or 1005522.3.2604_56.peg | -
GLTMN_GLC_GLCAASE: Galantamine Glucuronide beta-glucuronidase | Galantamine Glucuronide + H2O => D-glucuronate + Galantamine | cytosol | - | 1005522.3.2603_56.peg or 1005522.3.2604_56.peg | -
GMFL_GLC_GLCAASE: Gemfibrozil 1-O-Beta-Glucuronide beta-glucuronidase | Gemfibrozil 1-O-Beta-Glucuronide + H2O => D-glucuronate + Gemfibrozil + H+ | cytosol | - | 1005522.3.2603_56.peg or 1005522.3.2604_56.peg | -
GMFL_MIII_GLC_GLCAASE: M3 Glucuronide beta-glucuronidase | M3 Glucuronide + H2O => D-glucuronate + Gemfibrozil M3 (Benzoic Acid Metabolite) + H+ | cytosol | - | 1005522.3.2603_56.peg or 1005522.3.2604_56.peg | -